Pantothenate and CoA biosynthesis - Brucella abortus NCTC 10505
KEGG pathway babc00770
Organism: Brucella abortus NCTC 10505 (Prokaryotes > Bacteria > Alphaproteobacteria > Brucella)
The steps and any description are KEGG's general ones. This genome's genes are matched to them by orthology.
Class: Metabolism > Metabolism of cofactors and vitamins

## Coenzyme A biosynthesis, pantothenate => CoA (module M00120, complete in this genome)
Step 1: Pantothenate => D-4'-Phosphopantothenate. ATP + Pantothenate <=> ADP + D-4'-Phosphopantothenate (R03018, EC 2.7.1.33). Catalysed by type I pantothenate kinase: coaA (DO78_1925).
Step 2: D-4'-Phosphopantothenate => (R)-4'-Phosphopantothenoyl-L-cysteine. CTP + D-4'-Phosphopantothenate + L-Cysteine <=> CMP + Diphosphate + (R)-4'-Phosphopantothenoyl-L-cysteine (R04231, EC 6.3.2.5). Catalysed by phosphopantothenoylcysteine decarboxylase / phosphopantothenate---cysteine ligase: coaBC (DO78_2882).
Step 3: (R)-4'-Phosphopantothenoyl-L-cysteine => Pantetheine 4'-phosphate. (R)-4'-Phosphopantothenoyl-L-cysteine <=> Pantetheine 4'-phosphate + CO2 (R03269, EC 4.1.1.36). Catalysed by phosphopantothenoylcysteine decarboxylase / phosphopantothenate---cysteine ligase: coaBC.
Step 4: Pantetheine 4'-phosphate <=> Dephospho-CoA. ATP + Pantetheine 4'-phosphate <=> Diphosphate + Dephospho-CoA (R03035, EC 2.7.7.3). Catalysed by pantetheine-phosphate adenylyltransferase: coaD (DO78_1008).
Step 5: Dephospho-CoA => CoA. ATP + Dephospho-CoA <=> ADP + CoA (R00130, EC 2.7.1.24). Catalysed by dephospho-CoA kinase: coaE (DO78_1908).

## Pyrimidine degradation, uracil => beta-alanine, thymine => 3-aminoisobutanoate (module M00046, complete in this genome)
Step 1: Uracil <=> 5,6-Dihydrouracil. 5,6-Dihydrouracil + NAD+ <=> Uracil + NADH + H+ (R00977, EC 1.3.1.1). Catalysed by dihydropyrimidine dehydrogenase (NAD+) subunit PreT: DO78_241; dihydropyrimidine dehydrogenase (NAD+) subunit PreA: DO78_239.
Step 2: 5,6-Dihydrouracil => 3-Ureidopropionate. 5,6-Dihydrouracil + H2O <=> 3-Ureidopropionate (R02269, EC 3.5.2.2). Catalysed by dihydropyrimidinase: hydA (DO78_236).
Step 3: 3-Ureidopropionate => beta-Alanine. 3-Ureidopropionate + H2O <=> beta-Alanine + CO2 + Ammonia (R00905, EC 3.5.1.6). Catalysed by beta-ureidopropionase / N-carbamoyl-L-amino-acid hydrolase: DO78_237.
Step 4: New starting compound: Thymine => (R)-5,6-Dihydrothymine. (R)-5,6-Dihydrothymine + NAD+ <=> Thymine + NADH + H+ (R11026, EC 1.3.1.1). Catalysed by dihydropyrimidine dehydrogenase (NAD+) subunit PreT: DO78_241; dihydropyrimidine dehydrogenase (NAD+) subunit PreA: DO78_239.
Step 5: (R)-5,6-Dihydrothymine => (R)-3-Ureidoisobutyrate. (R)-5,6-Dihydrothymine + H2O <=> (R)-3-Ureidoisobutyrate (R03055, EC 3.5.2.2). Catalysed by dihydropyrimidinase: hydA.
Step 6: (R)-3-Ureidoisobutyrate => (R)-3-Amino-2-methylpropanoate. (R)-3-Ureidoisobutyrate + H2O <=> (R)-3-Amino-2-methylpropanoate + CO2 + Ammonia (R04666, EC 3.5.1.6). Catalysed by beta-ureidopropionase / N-carbamoyl-L-amino-acid hydrolase: DO78_237.

## Pantothenate biosynthesis, valine/L-aspartate => pantothenate (module M00119, partly present)
Step 1: L-Valine <=> 3-Methyl-2-oxobutanoic acid. L-Valine + 2-Oxoglutarate <=> 3-Methyl-2-oxobutanoic acid + L-Glutamate (R01214, EC 2.6.1.42). Catalysed by branched-chain amino acid aminotransferase: DO78_2507.
Step 2: 3-Methyl-2-oxobutanoic acid => 2-Dehydropantoate. 5,10-Methylenetetrahydrofolate + 3-Methyl-2-oxobutanoic acid + H2O <=> Tetrahydrofolate + 2-Dehydropantoate (R01226, EC 2.1.2.11). Catalysed by 3-methyl-2-oxobutanoate hydroxymethyltransferase: panB (DO78_284).
Step 3: 2-Dehydropantoate <=> (R)-Pantoate. Reaction R02472. No gene is listed for this step.
Step 4: New starting compound: L-Aspartate => beta-Alanine. Reaction R00489. No gene is listed for this step.
Step 5: (R)-Pantoate + beta-Alanine => Pantothenate. ATP + (R)-Pantoate + beta-Alanine <=> AMP + Diphosphate + Pantothenate (R02473, EC 6.3.2.1). Catalysed by pantoate--beta-alanine ligase: panC (DO78_283).

## Further reactions
3-Aminopropanal => beta-Alanine. 3-Aminopropanal + NAD+ + H2O <=> beta-Alanine + NADH + H+ (R00904, EC 1.2.1.3). Catalysed by aldehyde dehydrogenase (NAD+): DO78_129, aldA (DO78_2512), DO78_2837.
Pantetheine 4'-phosphate <=> Dephospho-CoA. Dephospho-CoA + H2O <=> Pantetheine 4'-phosphate + AMP (R03036, EC 3.6.1.9). Catalysed by nucleoside triphosphate diphosphatase: DO78_978.
CoA + Apo-[acyl-carrier protein] => Acyl-carrier protein + Adenosine 3',5'-bisphosphate. CoA + Apo-[acyl-carrier protein] <=> Adenosine 3',5'-bisphosphate + Acyl-carrier protein (R01625, EC 2.7.8.7). Catalysed by holo-[acyl-carrier protein] synthase: acpS (DO78_586).
Pyruvate => (S)-2-Acetolactate. (S)-2-Acetolactate + CO2 <=> 2 Pyruvate (R00226, EC 2.2.1.6). Catalysed by acetolactate synthase I/II/III large subunit: DO78_2768, ilvB (DO78_1280); acetolactate synthase I/III small subunit: ilvN (DO78_1279).
(S)-2-Acetolactate => (R)-2,3-Dihydroxy-3-methylbutanoate. (R)-2,3-Dihydroxy-3-methylbutanoate + NADP+ <=> (S)-2-Acetolactate + NADPH + H+ (R04439, EC 1.1.1.86). Catalysed by ketol-acid reductoisomerase: ilvC (DO78_1273).
(R)-2,3-Dihydroxy-3-methylbutanoate => 3-Methyl-2-oxobutanoic acid. (R)-2,3-Dihydroxy-3-methylbutanoate <=> 3-Methyl-2-oxobutanoic acid + H2O (R04441, EC 4.2.1.9). Catalysed by dihydroxy-acid dehydratase: ilvD (DO78_28).
Pantetheine => Pantetheine 4'-phosphate. ATP + Pantetheine <=> ADP + Pantetheine 4'-phosphate (R02971, EC 2.7.1.33). Catalysed by type I pantothenate kinase: coaA.
N-((R)-Pantothenoyl)-L-cysteine => (R)-4'-Phosphopantothenoyl-L-cysteine. ATP + N-((R)-Pantothenoyl)-L-cysteine <=> ADP + (R)-4'-Phosphopantothenoyl-L-cysteine (R04391, EC 2.7.1.33). Catalysed by type I pantothenate kinase: coaA.

## Modules complete in this genome
Valine/isoleucine biosynthesis, pyruvate => valine / 2-oxobutanoate => isoleucine (M00019)
Pyrimidine degradation, uracil => beta-alanine, thymine => 3-aminoisobutanoate (M00046)
Coenzyme A biosynthesis, pantothenate => CoA (M00120)
